One subsystem of Staphylococcus_aureus_subsp._aureus_N315_SEED_model (yw595/SEED), a genome-scale metabolic model of Staphylococcus aureus subsp. aureus N315: 3 reactions and 3 genes.
The model file names no subsystems; reactions are grouped by the subsystem or pathway that their identifiers have in BiGG, VMH, KEGG or MetaCyc, so a group may be only a fragment of its pathway.

1. L-Alanine racemase, EC 5.1.1.1
   L-Alanine <=> D-Alanine  (cytosol)
   Genes: peg.1940orpeg.1274

2. D-AlanineD-Alanine ligase (ADP-forming), EC 6.3.2.4
   ATP + 2 D-Alanine => ADP + Phosphate + H+ + Ala-Ala  (cytosol)
   Genes: peg.1953

3. D-Alanine:2-oxoglutarate aminotransferase, EC 2.6.1.21
   2-Oxoglutarate + D-Alanine <=> Pyruvate + D-Glutamate  (cytosol)
   Genes: peg.1622

Subsystem: D-Alanine metabolism